Pathway: Metabolic pathways - Streptococcus pyogenes M1 GAS (serotype M1) (part 4 of 4)
KEGG pathway spy01100
Organism: Streptococcus pyogenes M1 GAS (serotype M1) (Prokaryotes > Bacteria > Bacilli > Streptococcus)
Projected from a reference pathway through KEGG orthologs, so not all of it need apply to this organism.

Further reactions
* (GalNAc)2 (GlcA)1 (S)2 <=> DWA-2. G12336 + H2O <=> DWA-2 + N-Acetylgalactosamine 4-sulfate (R07825, EC 3.2.1.35). Catalysed by hyaluronoglucosaminidase: hylP1, SPy_1600.
* Propanoate <=> Propanoyl phosphate. ATP + Propanoate <=> ADP + Propanoyl phosphate (R01353, EC 2.7.2.1). Catalysed by acetate kinase: ackA.
* D-Galactosamine 6-phosphate <=> D-Tagatose 6-phosphate. D-Galactosamine 6-phosphate + H2O <=> D-Tagatose 6-phosphate + Ammonia (R08365, EC 3.5.99.-). Catalysed by D-galactosamine 6-phosphate deaminase/isomerase: agaS (SPy_0716).
* D-Tagatose 6-phosphate <=> D-Tagatose 1,6-bisphosphate. D-Tagatose 6-phosphate + ATP <=> D-Tagatose 1,6-bisphosphate + ADP (R03236, EC 2.7.1.11, 2.7.1.144). Catalysed by 6-phosphofructokinase 1: pfk; tagatose 6-phosphate kinase: lacC.2 (SPy_1921).
* D-Tagatose 1,6-bisphosphate <=> D-Glyceraldehyde 3-phosphate. D-Tagatose 1,6-bisphosphate <=> Glycerone phosphate + D-Glyceraldehyde 3-phosphate (R01069, EC 4.1.2.40). Catalysed by tagatose 1,6-diphosphate aldolase: lacD.1 (SPy_1704), lacD.2 (SPy_1919).
* D-Tagatose 6-phosphate <=> D-Tagatose 1,6-bisphosphate. CTP + D-Tagatose 6-phosphate <=> CDP + D-Tagatose 1,6-bisphosphate (R03237, EC 2.7.1.11). Catalysed by 6-phosphofructokinase 1: pfk.
* D-Tagatose 6-phosphate <=> D-Tagatose 1,6-bisphosphate. UTP + D-Tagatose 6-phosphate <=> UDP + D-Tagatose 1,6-bisphosphate (R03238, EC 2.7.1.11). Catalysed by 6-phosphofructokinase 1: pfk.
* D-Tagatose 6-phosphate <=> D-Tagatose 1,6-bisphosphate. ITP + D-Tagatose 6-phosphate <=> IDP + D-Tagatose 1,6-bisphosphate (R03239, EC 2.7.1.11). Catalysed by 6-phosphofructokinase 1: pfk.
* myo-Inositol 4-phosphate <=> myo-Inositol. myo-Inositol 4-phosphate + H2O <=> myo-Inositol + Orthophosphate (R01186, EC 3.1.3.25). Catalysed by myo-inositol-1(or 4)-monophosphatase: SPy_1247.
* Glycerone <=> Glycerol. Glycerol + NAD+ <=> Glycerone + NADH + H+ (R01034, EC 1.1.1.6). Catalysed by glycerol dehydrogenase: gldA (SPy_2047).
* 3,4-Dihydroxymandelaldehyde <=> 3,4-Dihydroxyphenylethyleneglycol. 3,4-Dihydroxyphenylethyleneglycol + NAD+ <=> 3,4-Dihydroxymandelaldehyde + NADH + H+ (R04880, EC 1.1.1.1). Catalysed by alcohol dehydrogenase, propanol-preferring: adhA.
* 3'-Phosphoadenylyl sulfate <=> Adenylyl sulfate. 3'-Phosphoadenylyl sulfate + H2O <=> Adenylyl sulfate + Orthophosphate (R00508, EC 3.1.3.7). Catalysed by bifunctional oligoribonuclease and PAP phosphatase NrnA: SPy_0720.
* Lactose <=> alpha-D-Glucose + D-Galactose. Lactose + H2O <=> alpha-D-Glucose + D-Galactose (R01678, EC 3.2.1.23). Catalysed by beta-galactosidase: SPy_1586.
* Lactose <=> Lactose 6'-phosphate. Protein N(pi)-phospho-L-histidine + Lactose <=> Protein histidine + Lactose 6'-phosphate (R04393, EC 2.7.1.207). Catalysed by lactose PTS system EIIA component: lacF (SPy_1918); lactose PTS system EIICB component: lacE (SPy_1917).
* Lactose 6'-phosphate <=> D-Galactose 6-phosphate. Lactose 6'-phosphate + H2O <=> beta-D-Glucose + D-Galactose 6-phosphate (R03256, EC 3.2.1.85). Catalysed by 6-phospho-beta-galactosidase: lacG (SPy_1916).
* D-Galactose 6-phosphate <=> D-Tagatose 6-phosphate (R03240, EC 5.3.1.26). Catalysed by galactose-6-phosphate isomerase: lacB.1 (SPy_1707), lacA.1 (SPy_1708), lacB.2 (SPy_1922), lacA.2 (SPy_1923).
* Raffinose <=> Melibiose. Raffinose + H2O <=> Melibiose + D-Fructose (R02410, EC 3.2.1.26). Catalysed by beta-fructofuranosidase: scrB.
* Stachyose <=> D-Gal alpha 1->6D-Gal alpha 1->6D-Glucose. Stachyose + H2O <=> D-Gal alpha 1->6D-Gal alpha 1->6D-Glucose + D-Fructose (R03635, EC 3.2.1.26). Catalysed by beta-fructofuranosidase: scrB.
* sn-Glycerol 3-phosphate <=> Glycerone phosphate. sn-Glycerol 3-phosphate + NAD+ <=> Glycerone phosphate + NADH + H+ (R00842, EC 1.1.1.94). Catalysed by glycerol-3-phosphate dehydrogenase (NAD(P)+): gpsA (SPy_0226).
* sn-Glycerol 3-phosphate <=> Glycerone phosphate. sn-Glycerol 3-phosphate + NADP+ <=> Glycerone phosphate + NADPH + H+ (R00844, EC 1.1.1.94). Catalysed by glycerol-3-phosphate dehydrogenase (NAD(P)+): gpsA.
* sn-Glycerol 3-phosphate <=> Glycerone phosphate. sn-Glycerol 3-phosphate + Oxygen <=> Glycerone phosphate + Hydrogen peroxide (R00846, EC 1.1.3.21). Catalysed by alpha-glycerophosphate oxidase: glpO (SPy_1683).
* sn-Glycerol 3-phosphate <=> Glycerol. ATP + Glycerol <=> ADP + sn-Glycerol 3-phosphate (R00847, EC 2.7.1.30). Catalysed by glycerol kinase: glpK (SPy_1684).
* sn-Glycerol 3-phosphate <=> 1-Acyl-sn-glycerol 3-phosphate. Acyl phosphate + sn-Glycerol 3-phosphate <=> 1-Acyl-sn-glycerol 3-phosphate + Orthophosphate (R12241, EC 2.3.1.275). Catalysed by acyl phosphate:glycerol-3-phosphate acyltransferase: SPy_0908.
* 1,2-Diacyl-sn-glycerol <=> Phosphatidate. ATP + 1,2-Diacyl-sn-glycerol <=> ADP + Phosphatidate (R02240, EC 2.7.1.107). Catalysed by diacylglycerol kinase (ATP): SPy_0752.
* Diglucosyldiacylglycerol <=> Glycerophosphoglycoglycerolipid. Phosphatidylglycerol + Diglucosyldiacylglycerol <=> 1,2-Diacyl-sn-glycerol + Glycerophosphoglycoglycerolipid (R05081, EC 2.7.8.20). Catalysed by lipoteichoic acid synthase: SPy_0807.
* 1,2-Diacyl-sn-glycerol <=> 1,2-Diacyl-3-alpha-D-glucosyl-sn-glycerol. UDP-glucose + 1,2-Diacyl-sn-glycerol <=> UDP + 1,2-Diacyl-3-alpha-D-glucosyl-sn-glycerol (R10850, EC 2.4.1.337). Catalysed by 1,2-diacylglycerol 3-alpha-glucosyltransferase: SPy_0516.
* 1,2-Diacyl-3-alpha-D-glucosyl-sn-glycerol <=> alpha-Kojibiosyldiacylglycerol. UDP-glucose + 1,2-Diacyl-3-alpha-D-glucosyl-sn-glycerol <=> UDP + alpha-Kojibiosyldiacylglycerol (R05164, EC 2.4.1.208). Catalysed by 1,2-diacylglycerol-3-alpha-glucose alpha-1,2-glucosyltransferase: SPy_0515.
* alpha-Kojibiosyldiacylglycerol <=> Glycerophosphoglycoglycerolipid. Phosphatidylglycerol + alpha-Kojibiosyldiacylglycerol <=> 1,2-Diacyl-sn-glycerol + Glycerophosphoglycoglycerolipid (R10849, EC 2.7.8.20). Catalysed by lipoteichoic acid synthase: SPy_0807.
* N-Acetyl-D-glucosamine 6-phosphate <=> D-Glucosamine 6-phosphate. N-Acetyl-D-glucosamine 6-phosphate + H2O <=> D-Glucosamine 6-phosphate + Acetate (R02059, EC 3.5.1.25). Catalysed by N-acetylglucosamine-6-phosphate deacetylase: nagA (SPy_1694).
* N-Acetyl-D-glucosamine 6-phosphate <=> N-Acetyl-D-mannosamine 6-phosphate (R02087, EC 5.1.3.9). Catalysed by N-acylglucosamine-6-phosphate 2-epimerase: SPy_0251.
* CDP-diacylglycerol <=> Phosphatidylglycerophosphate. CDP-diacylglycerol + sn-Glycerol 3-phosphate <=> CMP + Phosphatidylglycerophosphate (R01801, EC 2.7.8.5). Catalysed by CDP-diacylglycerol---glycerol-3-phosphate 3-phosphatidyltransferase: pgsA (SPy_2196).
* Phosphatidylglycerophosphate <=> Phosphatidylglycerol. Phosphatidylglycerophosphate + H2O <=> Phosphatidylglycerol + Orthophosphate (R02029, EC 3.1.3.27). Catalysed by phosphatidylglycerophosphatase: SPy_0305.
* Cardiolipin <=> Phosphatidylglycerol. 2 Phosphatidylglycerol <=> Cardiolipin + Glycerol (R07390, EC 2.7.8.-). Catalysed by cardiolipin synthase A/B: SPy_1212.
* D-Glucose 6-phosphate <=> D-Glucose. ATP + D-Glucose <=> ADP + D-Glucose 6-phosphate (R00299, EC 2.7.1.2). Catalysed by glucokinase: glcK.
* D-Glucose 6-phosphate <=> D-Fructose 6-phosphate (R00771, EC 5.3.1.9). Catalysed by glucose-6-phosphate isomerase: pgi.
* Lactosylceramide <=> Glucosylceramide. Lactosylceramide + H2O <=> Glucosylceramide + D-Galactose (R03355, EC 3.2.1.23). Catalysed by beta-galactosidase: SPy_1586.
* Cys-Gly <=> Glycine + L-Cysteine. Cys-Gly + H2O <=> L-Cysteine + Glycine (R00899, EC 3.4.11.2). Catalysed by aminopeptidase N: pepN (SPy_1239).
* Glutathione <=> R-S-Glutathione. RX + Glutathione <=> Halide + R-S-Glutathione (R03522, EC 2.5.1.18). Catalysed by glutathione S-transferase: SPy_0917.
* R-S-Cysteinylglycine <=> S-Substituted L-cysteine. R-S-Cysteinylglycine + H2O <=> S-Substituted L-cysteine + Glycine (R04951, EC 3.4.11.2). Catalysed by aminopeptidase N: pepN.
* Glutathione disulfide <=> Glutathione. 2 Glutathione + NADP+ <=> Glutathione disulfide + NADPH + H+ (R00115, EC 1.8.1.7). Catalysed by glutathione reductase (NADPH): gor (SPy_0813).
* Glutathione disulfide <=> Glutathione. Hydrogen peroxide + 2 Glutathione <=> Glutathione disulfide + 2 H2O (R00274, EC 1.11.1.9). Catalysed by glutathione peroxidase: bsaA (SPy_0605).
* 4-Hydroxy-2-oxoglutarate <=> Glyoxylate. 4-Hydroxy-2-oxoglutarate <=> Pyruvate + Glyoxylate (R00470, EC 4.1.3.42). Catalysed by 2-dehydro-3-deoxyphosphogluconate aldolase / (4S)-4-hydroxy-2-oxoglutarate aldolase: kgdA.
* L-Asparagine <=> L-Aspartate. ATP + L-Aspartate + Ammonia <=> AMP + Diphosphate + L-Asparagine (R00483, EC 6.3.1.1). Catalysed by aspartate--ammonia ligase: asnA (SPy_1539).
* L-Asparagine <=> L-Aspartate. L-Asparagine + H2O <=> L-Aspartate + Ammonia (R00485, EC 3.5.1.1). Catalysed by L-asparaginase: asnB (SPy_1782).
* ITP <=> IMP. ITP + H2O <=> IMP + Diphosphate (R00720, EC 3.6.1.66). Catalysed by XTP/dITP diphosphohydrolase: SPy_0362.
* Ethanol <=> Acetaldehyde. Ethanol + NAD+ <=> Acetaldehyde + NADH + H+ (R00754, EC 1.1.1.1). Catalysed by alcohol dehydrogenase, propanol-preferring: adhA.
* ADP-ribose <=> D-Ribose 5-phosphate. ADP-ribose + H2O <=> AMP + D-Ribose 5-phosphate (R01054, EC 3.6.1.13, 3.6.1.-). Catalysed by ADP-ribose diphosphatase: SPy_0444.
* L-Asparagine <=> 2-Oxosuccinamate. L-Asparagine + 2-Oxo acid <=> 2-Oxosuccinamate + L-Amino acid (R01346, EC 2.6.1.14). Catalysed by asparagine---oxo-acid transaminase: aspC (SPy_0650).
* Deoxycytidine <=> dCMP. dCMP + H2O <=> Deoxycytidine + Orthophosphate (R01664, EC 3.1.3.5, 3.1.3.-). Catalysed by 5'-nucleotidase: SPy_0872; pyrimidine 5'-nucleotidase: SPy_1066.
* Butanoic acid <=> Butanoyl-CoA. Butanoyl-CoA + Acetate <=> Butanoic acid + Acetyl-CoA (R01179, EC 2.8.3.8). Catalysed by acetate CoA/acetoacetate CoA-transferase alpha subunit: atoD.2, atoD.1; acetate CoA/acetoacetate CoA-transferase beta subunit: SPy_0142, atoA.
* (R)-S-Lactoylglutathione <=> (R)-Lactate. (R)-S-Lactoylglutathione + H2O <=> Glutathione + (R)-Lactate (R01736, EC 3.1.2.6). Catalysed by hydroxyacylglutathione hydrolase: SPy_0646.
* (S)-Lactaldehyde <=> Methylglyoxal. (S)-Lactaldehyde + NAD+ <=> Methylglyoxal + NADH + H+ (R10715, EC 1.1.1.6). Catalysed by glycerol dehydrogenase: gldA.
* Nicotinamide-beta-riboside <=> Nicotinamide. Nicotinamide-beta-riboside + Orthophosphate <=> Nicotinamide + alpha-D-Ribose 1-phosphate (R02294, EC 2.4.2.1). Catalysed by purine-nucleoside phosphorylase: punA; purine-nucleoside phosphorylase: deoD2.
* Nicotinamide-beta-riboside <=> Nicotinamide D-ribonucleotide. Nicotinamide D-ribonucleotide + H2O <=> Nicotinamide-beta-riboside + Orthophosphate (R02323, EC 3.1.3.5). Catalysed by 5'-nucleotidase: SPy_0872.
* Nicotinamide D-ribonucleotide <=> NAD+. ATP + Nicotinamide D-ribonucleotide <=> Diphosphate + NAD+ (R00137, EC 2.7.7.18). Catalysed by nicotinate-nucleotide adenylyltransferase: SPy_0308.
* Deoxycytidine <=> Deoxyuridine. Deoxycytidine + H2O <=> Deoxyuridine + Ammonia (R02485, EC 3.5.4.5). Catalysed by cytidine deaminase: cdd.
* Deoxyuridine <=> dUMP. ATP + Deoxyuridine <=> ADP + dUMP (R02099, EC 2.7.1.21). Catalysed by thymidine kinase: tdk2.
* Deoxyuridine <=> dUMP. dUMP + H2O <=> Deoxyuridine + Orthophosphate (R02102, EC 3.1.3.5, 3.1.3.-). Catalysed by 5'-nucleotidase: SPy_0872; pyrimidine 5'-nucleotidase: SPy_1066.
* Deoxyuridine <=> Uracil. Deoxyuridine + Orthophosphate <=> Uracil + 2-Deoxy-D-ribose 1-phosphate (R02484, EC 2.4.2.3, 2.4.2.1). Catalysed by uridine phosphorylase: udp; purine-nucleoside phosphorylase: punA; purine-nucleoside phosphorylase: deoD2.
* (R)-S-Lactoylglutathione <=> Methylglyoxal. (R)-S-Lactoylglutathione <=> Glutathione + Methylglyoxal (R02530, EC 4.4.1.5). Catalysed by lactoylglutathione lyase: gloA (SPy_0511).
* beta-D-Fructose 6-phosphate <=> alpha-D-Glucose 6-phosphate. alpha-D-Glucose 6-phosphate <=> beta-D-Fructose 6-phosphate (R02740, EC 5.3.1.9). Catalysed by glucose-6-phosphate isomerase: pgi.
* 2-Deoxy-D-ribose 1-phosphate <=> 2-Deoxy-D-ribose 5-phosphate (R02749, EC 5.4.2.7). Catalysed by phosphopentomutase: deoB.
* 2-Deoxy-D-ribose 5-phosphate <=> D-Glyceraldehyde 3-phosphate. 2-Deoxy-D-ribose 5-phosphate <=> D-Glyceraldehyde 3-phosphate + Acetaldehyde (R01066, EC 4.1.2.4). Catalysed by deoxyribose-phosphate aldolase: deoC (SPy_1867).
* 3-Oxoacyl-[acyl-carrier protein] <=> (3R)-3-Hydroxyacyl-[acyl-carrier protein]. (3R)-3-Hydroxyacyl-[acyl-carrier protein] + NADP+ <=> 3-Oxoacyl-[acyl-carrier protein] + NADPH + H+ (R02767, EC 1.1.1.100). Catalysed by 3-oxoacyl-[acyl-carrier protein] reductase: SPy_0440, fabG.
* (3R)-3-Hydroxyacyl-[acyl-carrier protein] <=> trans-2,3-Dehydroacyl-[acyl-carrier protein]. (3R)-3-Hydroxyacyl-[acyl-carrier protein] <=> trans-2,3-Dehydroacyl-[acyl-carrier protein] + H2O (R10208, EC 4.2.1.59). Catalysed by 3-hydroxyacyl-[acyl-carrier-protein] dehydratase: fabZ.
* UDP-N-acetylmuramoyl-L-alanine <=> UDP-N-acetylmuramoyl-L-alanyl-D-glutamate. ATP + UDP-N-acetylmuramoyl-L-alanine + D-Glutamate <=> ADP + Orthophosphate + UDP-N-acetylmuramoyl-L-alanyl-D-glutamate (R02783, EC 6.3.2.9). Catalysed by UDP-N-acetylmuramoylalanine--D-glutamate ligase: murD (SPy_1525).
* UDP-N-acetylmuramoyl-L-alanyl-D-glutamate <=> UDP-N-acetylmuramoyl-L-alanyl-gamma-D-glutamyl-L-lysine. ATP + UDP-N-acetylmuramoyl-L-alanyl-D-glutamate + L-Lysine <=> ADP + Orthophosphate + UDP-N-acetylmuramoyl-L-alanyl-gamma-D-glutamyl-L-lysine (R02786, EC 6.3.2.7). Catalysed by UDP-N-acetylmuramoyl-L-alanyl-D-glutamate-L-lysine ligase: murE (SPy_0388).
* UDP-N-acetylmuramoyl-L-alanyl-gamma-D-glutamyl-L-lysine <=> UDPMurNAc(oyl-L-Ala-D-gamma-Glu-L-Lys-D-Ala-D-Ala). ATP + UDP-N-acetylmuramoyl-L-alanyl-gamma-D-glutamyl-L-lysine + D-Alanyl-D-alanine <=> ADP + Orthophosphate + UDPMurNAc(oyl-L-Ala-D-gamma-Glu-L-Lys-D-Ala-D-Ala) (R04573, EC 6.3.2.10). Catalysed by UDP-N-acetylmuramoyl-tripeptide--D-alanyl-D-alanine ligase: murF.
* UDPMurNAc(oyl-L-Ala-D-gamma-Glu-L-Lys-D-Ala-D-Ala) <=> MurAc(oyl-L-Ala-D-gamma-Glu-L-Lys-D-Ala-D-Ala)-diphospho-undecaprenol. UDPMurNAc(oyl-L-Ala-D-gamma-Glu-L-Lys-D-Ala-D-Ala) + di-trans,poly-cis-Undecaprenyl phosphate <=> UMP + MurAc(oyl-L-Ala-D-gamma-Glu-L-Lys-D-Ala-D-Ala)-diphospho-undecaprenol (R05629, EC 2.7.8.13). Catalysed by phospho-N-acetylmuramoyl-pentapeptide-transferase: mraY.
* MurAc(oyl-L-Ala-D-gamma-Glu-L-Lys-D-Ala-D-Ala)-diphospho-undecaprenol <=> Undecaprenyl-diphospho-N-acetylmuramoyl-(N-acetylglucosamine)-L-alanyl-gamma-D-glutamyl-L-lysyl-D-alanyl-D-alanine. MurAc(oyl-L-Ala-D-gamma-Glu-L-Lys-D-Ala-D-Ala)-diphospho-undecaprenol + UDP-N-acetyl-alpha-D-glucosamine <=> Undecaprenyl-diphospho-N-acetylmuramoyl-(N-acetylglucosamine)-L-alanyl-gamma-D-glutamyl-L-lysyl-D-alanyl-D-alanine + UDP (R05662, EC 2.4.1.227). Catalysed by UDP-N-acetylglucosamine--N-acetylmuramyl-(pentapeptide) pyrophosphoryl-undecaprenol N-acetylglucosamine transferase: murG.
* Undecaprenyl-diphospho-N-acetylmuramoyl-(N-acetylglucosamine)-L-alanyl-gamma-D-glutamyl-L-lysyl-D-alanyl-D-alanine <=> Undecaprenyl-diphospho-N-acetylmuramoyl-(N-acetylglucosamine)-L-alanyl-D-isoglutaminyl-L-lysyl-D-alanyl-D-alanine. ATP + Undecaprenyl-diphospho-N-acetylmuramoyl-(N-acetylglucosamine)-L-alanyl-gamma-D-glutamyl-L-lysyl-D-alanyl-D-alanine + Ammonia <=> ADP + Orthophosphate + Undecaprenyl-diphospho-N-acetylmuramoyl-(N-acetylglucosamine)-L-alanyl-D-isoglutaminyl-L-lysyl-D-alanyl-D-alanine (R05030, EC 6.3.5.13). Catalysed by lipid II isoglutaminyl synthase (glutamine-hydrolysing): SPy_1034; lipid II isoglutaminyl synthase (glutamine-hydrolysing): SPy_1035.
* Undecaprenyl-diphospho-N-acetylmuramoyl-(N-acetylglucosamine)-L-alanyl-gamma-D-glutamyl-L-lysyl-D-alanyl-D-alanine <=> Undecaprenyl-diphospho-N-acetylmuramoyl-(N-acetylglucosamine)-L-alanyl-gamma-D-glutamyl-L-lysyl-(L-alanyl)-D-alanyl-D-alanine. L-Alanyl-tRNA + Undecaprenyl-diphospho-N-acetylmuramoyl-(N-acetylglucosamine)-L-alanyl-gamma-D-glutamyl-L-lysyl-D-alanyl-D-alanine <=> tRNA(Ala) + Undecaprenyl-diphospho-N-acetylmuramoyl-(N-acetylglucosamine)-L-alanyl-gamma-D-glutamyl-L-lysyl-(L-alanyl)-D-alanyl-D-alanine (R08779, EC 2.3.2.10). Catalysed by serine/alanine adding enzyme: murM (SPy_0616), SPy_1205.
* Undecaprenyl-diphospho-N-acetylmuramoyl-(N-acetylglucosamine)-L-alanyl-gamma-D-glutamyl-L-lysyl-(L-alanyl)-D-alanyl-D-alanine <=> Undecaprenyl-diphospho-N-acetylmuramoyl-(N-acetylglucosamine)-L-alanyl-gamma-D-glutamyl-L-lysyl-(L-alanyl-L-alanyl)-D-alanyl-D-alanine. L-Alanyl-tRNA + Undecaprenyl-diphospho-N-acetylmuramoyl-(N-acetylglucosamine)-L-alanyl-gamma-D-glutamyl-L-lysyl-(L-alanyl)-D-alanyl-D-alanine <=> tRNA(Ala) + Undecaprenyl-diphospho-N-acetylmuramoyl-(N-acetylglucosamine)-L-alanyl-gamma-D-glutamyl-L-lysyl-(L-alanyl-L-alanyl)-D-alanyl-D-alanine (R08780, EC 2.3.2.-). Catalysed by alanine adding enzyme: murN (SPy_0615).
* XTP <=> Xanthosine 5'-phosphate. XTP + H2O <=> Xanthosine 5'-phosphate + Diphosphate (R02720, EC 3.6.1.66). Catalysed by XTP/dITP diphosphohydrolase: SPy_0362.
* Pantetheine <=> Pantetheine 4'-phosphate. ATP + Pantetheine <=> ADP + Pantetheine 4'-phosphate (R02971, EC 2.7.1.33). Catalysed by type I pantothenate kinase: coaA.
* 3-Mercaptolactate <=> Mercaptopyruvate. 3-Mercaptolactate + NAD+ <=> Mercaptopyruvate + NADH + H+ (R03104, EC 1.1.1.27). Catalysed by L-lactate dehydrogenase: ldh.
* UDP-N-acetylmuramoyl-L-alanine <=> UDP-N-acetylmuramate. ATP + UDP-N-acetylmuramate + L-Alanine <=> ADP + Orthophosphate + UDP-N-acetylmuramoyl-L-alanine (R03193, EC 6.3.2.8). Catalysed by UDP-N-acetylmuramate--alanine ligase: murC (SPy_0345).
* Carbamate <=> Carbamoyl phosphate. ATP + Carbamate <=> ADP + Carbamoyl phosphate (R01395, EC 2.7.2.2, 6.3.5.5). Catalysed by carbamate kinase: arcC; carbamoyl-phosphate synthase large subunit: carB; carbamoyl-phosphate synthase small subunit: carA.
* L-Selenocysteine <=> L-Alanine + Hydrogen selenide. L-Selenocysteine + Reduced acceptor <=> Hydrogen selenide + L-Alanine + Acceptor (R03599, EC 4.4.1.16). Catalysed by cysteine desulfurase / selenocysteine lyase: SPy_0288.
* Glutaminyl-tRNA <=> L-Glutamyl-tRNA(Gln). Glutaminyl-tRNA + L-Glutamate + Orthophosphate + ADP <=> L-Glutamyl-tRNA(Gln) + L-Glutamine + ATP + H2O (R03905, EC 6.3.5.7). Catalysed by aspartyl-tRNA(Asn)/glutamyl-tRNA(Gln) amidotransferase subunit A: gatA (SPy_1771); aspartyl-tRNA(Asn)/glutamyl-tRNA(Gln) amidotransferase subunit B: gatB (SPy_1770); aspartyl-tRNA(Asn)/glutamyl-tRNA(Gln) amidotransferase subunit C: gatC (SPy_1772).
* L-Glutamyl-tRNA(Gln) <=> L-Glutamate. ATP + L-Glutamate + tRNA(Gln) <=> AMP + Diphosphate + L-Glutamyl-tRNA(Gln) (R03651, EC 6.1.1.24). Catalysed by nondiscriminating glutamyl-tRNA synthetase: gltX.
* L-Selenocystathionine <=> Selenohomocysteine. L-Selenocystathionine + H2O <=> Selenohomocysteine + Ammonia + Pyruvate (R04941, EC 4.4.1.13). Catalysed by cysteine-S-conjugate beta-lyase: metB.
* L-Selenomethionine <=> Selenomethionyl-tRNA(Met). ATP + L-Selenomethionine + tRNA(Met) <=> AMP + Diphosphate + Selenomethionyl-tRNA(Met) (R04773, EC 6.1.1.10). Catalysed by methionyl-tRNA synthetase: metS (SPy_0422).
* trans-3-Chloroallyl aldehyde <=> trans-3-Chloro-2-propene-1-ol. trans-3-Chloro-2-propene-1-ol + NAD+ <=> trans-3-Chloroallyl aldehyde + NADH + H+ (R05233, EC 1.1.1.1). Catalysed by alcohol dehydrogenase, propanol-preferring: adhA.
* cis-3-Chloroallyl aldehyde <=> cis-3-Chloro-2-propene-1-ol. cis-3-Chloro-2-propene-1-ol + NAD+ <=> cis-3-Chloroallyl aldehyde + NADH + H+ (R05234, EC 1.1.1.1). Catalysed by alcohol dehydrogenase, propanol-preferring: adhA.
* 4-Chlorocatechol <=> 5-Chloro-2-hydroxymuconic semialdehyde. 4-Chlorocatechol + Oxygen <=> 5-Chloro-2-hydroxymuconic semialdehyde (R05406, EC 1.13.11.2). Catalysed by catechol 2,3-dioxygenase: SPy_2103.
* (R)-Lipoate <=> Lipoyl-AMP. ATP + (R)-Lipoate <=> Diphosphate + Lipoyl-AMP (R07770, EC 6.3.1.20). Catalysed by lipoate---protein ligase: SPy_1033, lplA.
* N-Acetyl-D-galactosamine <=> N-Acetyl-D-galactosamine 6-phosphate. N-Acetyl-D-galactosamine + Protein N(pi)-phospho-L-histidine <=> N-Acetyl-D-galactosamine 6-phosphate + Protein histidine (R08366, EC 2.7.1.-). Catalysed by N-acetylgalactosamine PTS system EIIA component: agaF (SPy_0634); N-acetylgalactosamine PTS system EIIB component: agaV (SPy_0631); N-acetylgalactosamine PTS system EIIC component: agaW (SPy_0630); N-acetylgalactosamine PTS system EIID component: agaD (SPy_0629).
* D-Galactosamine <=> D-Galactosamine 6-phosphate. D-Galactosamine + Protein N(pi)-phospho-L-histidine <=> D-Galactosamine 6-phosphate + Protein histidine (R08367, EC 2.7.1.-). Catalysed by N-acetylgalactosamine PTS system EIIA component: agaF.
* scyllo-Inositol <=> 2,4,6/3,5-Pentahydroxycyclohexanone. scyllo-Inositol + NADP+ <=> 2,4,6/3,5-Pentahydroxycyclohexanone + NADPH + H+ (R09954, EC 1.1.1.-). Catalysed by scyllo-inositol 2-dehydrogenase (NADP+): SPy_0441.
* Linamarin <=> Acetone cyanohydrin. Linamarin + H2O <=> Acetone cyanohydrin + beta-D-Glucose (R10040, EC 3.2.1.21). Catalysed by beta-glucosidase: SPy_1599.
* Maltose 6'-phosphate <=> Maltose. Maltose 6'-phosphate + H2O <=> Maltose + Orthophosphate (R10486, EC 3.1.3.90). Catalysed by maltose 6'-phosphate phosphatase: SPy_1985.
* Propan-2-ol <=> Acetone. Propan-2-ol + NAD+ <=> Acetone + NADH + H+ (R10703, EC 1.1.1.-). Catalysed by alcohol dehydrogenase: SPy_1111.
* Propane-1,2-diol <=> Hydroxyacetone. Propane-1,2-diol + NAD+ <=> Hydroxyacetone + NADH + H+ (R10717, EC 1.1.1.6). Catalysed by glycerol dehydrogenase: gldA.
* (S)-2-Aminobutanoate <=> 2-Oxobutanoate. (S)-2-Aminobutanoate + 2-Oxoglutarate <=> 2-Oxobutanoate + L-Glutamate (R10991, EC 2.6.1.42). Catalysed by branched-chain amino acid aminotransferase: bcaT.
* (R)-Lipoate <=> Enzyme N6-(lipoyl)lysine. ATP + (R)-Lipoate + [Lipoyl-carrier protein]-L-lysine <=> Protein N6-(lipoyl)lysine + AMP + Diphosphate (R11143, EC 6.3.1.20). Catalysed by lipoate---protein ligase: SPy_1033, lplA.
* Acyl-[acyl-carrier protein] <=> Acyl phosphate. Acyl-[acyl-carrier protein] + Orthophosphate <=> Acyl phosphate + Acyl-carrier protein (R12240, EC 2.3.1.274). Catalysed by phosphate acyltransferase: plsX (SPy_0022).
* (R)-Lipoate <=> Lipoylprotein. ATP + (R)-Lipoate + Glycine cleavage system H <=> Lipoylprotein + AMP + Diphosphate (R12433, EC 6.3.1.20). Catalysed by lipoate---protein ligase: SPy_1033, lplA.
* Dihydrolipoate <=> Dihydrolipoyl-AMP. ATP + Dihydrolipoate <=> Dihydrolipoyl-AMP + Diphosphate (R12434). Catalysed by lipoate---protein ligase: SPy_1033, lplA.
* Daidzin <=> Daidzein. Daidzin + H2O <=> Daidzein + beta-D-Glucose (R13051, EC 3.2.1.21). Catalysed by beta-glucosidase: SPy_1599.
* Acyl-[acyl-carrier protein] + Malonyl-[acyl-carrier protein] <=> 3-Oxoacyl-[acyl-carrier protein] + CO2 + Acyl-carrier protein (R02768, EC 2.3.1.179). Catalysed by 3-oxoacyl-[acyl-carrier-protein] synthase II: fabF.

Other genes on the map
* SPy_0147: hypothetical protein [K02107]
* atpB (SPy_0755): putative proton-translocating ATPase a subunit [K02108]
* atpF (SPy_0756): putative proton-translocating ATPase, subunit b [K02109]
* atpE (SPy_0754): H+-transporting ATP synthase chain C [K02110]
* atpA (SPy_0758): putative proton-translocating ATPase, alpha subunit [K02111; EC 7.1.2.2, 7.2.2.1]
* atpD (SPy_0760): putative proton-translocating ATPase, beta subunit [K02112; EC 7.1.2.2, 7.2.2.1]
* atpH (SPy_0757): putative proton-translocating ATPase, delta subunit [K02113]
* atpC (SPy_0761): putative proton-translocating ATPase, epsiron subunit [K02114]
* atpG (SPy_0759): putative proton-translocating ATPase, gamma subunit [K02115]
* ntpA (SPy_0154): putative V-type Na+ -ATPase alpha subunit [K02117; EC 7.1.2.2, 7.2.2.1]
* ntpB (SPy_0155): putative V-type Na+ -ATPase subunit B [K02118]
* ntpC (SPy_0151): putative V-type Na+ -ATPase subunit C [K02119]
* ntpD (SPy_0157): putative V-type Na+ -ATPase subunit D [K02120]
* ntpE (SPy_0150): putative V-type Na+ -ATPase subunit E [K02121]
* ntpI (SPy_0148): V-type Na+ -ATPase subunit I [K02123]
* ntpK (SPy_0149): V-type Na+ -ATPase subunit K [K02124]
* nagB (SPy_1399): putative N-acetylglucosamine-6-phosphate isomerase [K02564; EC 3.5.99.6]
* pbp1b (SPy_0097): putative penicillin-binding protein 1b [K03693]
* pbp1A (SPy_1649): putative penicillin-binding protein 1a [K05366; EC 2.4.99.28, 3.4.16.4]
* dacA (SPy_0292): penicillin-binding protein (D-alanyl-D-alanine carboxypeptidase) [K07258; EC 3.4.16.4]
* SPy_1093: putative D,D-carboxypeptidase, penicillin-binding protein [K07258; EC 3.4.16.4]
* SPy_1765: putative D,D-carboxypeptidase [K07260; EC 3.4.17.14]
* pbp2A (SPy_2059): penicillin-binding protein 2a [K12555; EC 2.4.99.28, 3.4.16.4]
* pbpX (SPy_1664): putative penicillin binding protein 2X [K12556]

Modules complete in this genome
* Cysteine biosynthesis, serine => cysteine (M00021)
* Shikimate pathway, phosphoenolpyruvate + erythrose-4P => chorismate (M00022)
* C10-C20 isoprenoid biosynthesis, bacteria (M00364)
* C1-unit interconversion, prokaryotes (M00140)
* Histidine degradation, histidine => N-formiminoglutamate => glutamate (M00045)
* Glycolysis, core module involving three-carbon compounds (M00002)
* PRPP biosynthesis, ribose-5P => PRPP (M00005)
* Glycolysis (Embden-Meyerhof pathway), glucose => pyruvate (M00001)
* Pentose phosphate pathway, non-oxidative phase, fructose-6P => ribose-5P (M00007)
* Proline biosynthesis, glutamate => proline (M00015)
* Coenzyme A biosynthesis, pantothenate => CoA (M00120)
* UDP-Glc biosynthesis, Glc => UDP-Glc (M00549)
* Ascorbate degradation, ascorbate => D-xylulose-5P (M00550)
* F-type ATPase, prokaryotes and chloroplasts (M00157)
* Phosphate acetyltransferase-acetate kinase pathway, acetyl-CoA => acetate (M00579)
* Fatty acid biosynthesis, initiation (M00082)
* Fatty acid biosynthesis, elongation (M00083)
* Pyruvate oxidation, pyruvate => acetyl-CoA (M00307)
* dTDP-L-Rha biosynthesis, Glc-1P => dTDP-L-Rha (M00793)
* UDP-GlcNAc biosynthesis, prokaryotes, Fru-6P => UDP-GlcNAc (M00909)
* UDP-MurNAc biosynthesis, Fru-6P => UDP-MurNAc (M00995)

Related pathways
* Glycolysis / Gluconeogenesis; Citrate cycle (TCA cycle); Pentose phosphate pathway; Pentose and glucuronate interconversions; Fructose and mannose metabolism; Galactose metabolism; Ascorbate and aldarate metabolism; Fatty acid biosynthesis; Fatty acid degradation; Mycolic acid biosynthesis; Oxidative phosphorylation; Arginine biosynthesis; Purine metabolism; Pyrimidine metabolism; Alanine, aspartate and glutamate metabolism; Glycine, serine and threonine metabolism; Cysteine and methionine metabolism; Valine, leucine and isoleucine degradation; Valine, leucine and isoleucine biosynthesis; Lysine degradation; Arginine and proline metabolism; Carbapenem biosynthesis; Histidine metabolism; Tyrosine metabolism; Benzoate degradation; Tryptophan metabolism; Phenylalanine, tyrosine and tryptophan biosynthesis; Taurine and hypotaurine metabolism; Selenocompound metabolism; Cyanoamino acid metabolism; D-Amino acid metabolism; Glutathione metabolism; Starch and sucrose metabolism; Other glycan degradation; Amino sugar and nucleotide sugar metabolism; Streptomycin biosynthesis; Polyketide sugar unit biosynthesis; Acarbose and validamycin biosynthesis; O-Antigen nucleotide sugar biosynthesis; O-Antigen repeat unit biosynthesis; Exopolysaccharide biosynthesis; Peptidoglycan biosynthesis; Teichoic acid biosynthesis; Glycerolipid metabolism; Inositol phosphate metabolism; Glycerophospholipid metabolism; Pyruvate metabolism; Xylene degradation; Chloroalkane and chloroalkene degradation; Naphthalene degradation; Aminobenzoate degradation; Glyoxylate and dicarboxylate metabolism; Propanoate metabolism; Styrene degradation; Butanoate metabolism; One carbon pool by folate; Methane metabolism; Carbon fixation by Calvin cycle; Other carbon fixation pathways; Thiamine metabolism; Riboflavin metabolism; Vitamin B6 metabolism; Nicotinate and nicotinamide metabolism; Pantothenate and CoA biosynthesis; Biotin metabolism; Lipoic acid metabolism; Folate biosynthesis; Terpenoid backbone biosynthesis; Nitrogen metabolism; Sulfur metabolism; Degradation of flavonoids; Biosynthesis of various plant secondary metabolites
